One subsystem of Model Exported from COBRA Toolbox (emilpaulitz/PCM), a genome-scale metabolic model of an organism or community that the file does not name: 3 reactions and 4 genes.

reaction | equation | compartment | EC | gene rule | PMID
D-Ribulose-5-phosphate 3-epimerase | Ribulose 5-phosphate <=> Xylulose 5-phosphate | chloroplast | 5.1.3.1 | ATShahdara_5G60000 | -
D-Fructose 6-phosphate:D-glyceraldehyde-3-phosphate glycolaldehyde transferase | D-Fructose 6-phosphate + Glyceraldehyde 3-phosphate <=> 2 H+, proton + Xylulose 5-phosphate + Erythrose 4-phosphate | chloroplast | 2.2.1.1 | ATShahdara_2G43280 or ATShahdara_3G56120 | -
sedoheptulose-7-phosphate:D-glyceraldehyde-3-phosphate glyceronetransferase | 2 H+, proton + Glyceraldehyde 3-phosphate + Sedoheptulose 7-phosphate <=> D-Fructose 6-phosphate + Erythrose 4-phosphate | chloroplast | 2.2.1.2 | ATShahdara_5G21240 | -

Genes: ATShahdara_2G43280, ATShahdara_3G56120, ATShahdara_5G60000, ATShahdara_5G21240

Subsystem: MetaCyc:pentose phosphate pathway (non-oxidative branch) I